6D02 (sirno/niche_expansion_data): Transport, Outer Membrane
Organism: an organism or community that the file does not name
39 reactions and 15 genes.
The model file names no subsystems; reactions are grouped by the subsystem or pathway that their identifiers have in BiGG, VMH, KEGG or MetaCyc, so a group may be only a fragment of its pathway.

reaction | equation | compartment | EC | gene rule | PMID
3MBtex: 3-methylbutanoic acid transport via diffusion (extracellular to periplasm) | 3-Methylbutanoic acid [extracellular space] ⇌ 3-Methylbutanoic acid [periplasm] | several | - | SEED_fig_226_8_peg_2967 or SEED_fig_226_8_peg_5 | -
4HBALDtex: 4-hydroxybenzaldehyde transport via diffusion (extracellular to periplasm) | 4-Hydroxybenzaldehyde [extracellular space] ⇌ 4-Hydroxybenzaldehyde [periplasm] | several | - | SEED_fig_226_8_peg_2967 or SEED_fig_226_8_peg_5 | -
4HBZtex: 4-Hydroxybenzoate transport (extracellular) | 4-Hydroxybenzoate [extracellular space] ⇌ 4-Hydroxybenzoate [periplasm] | several | - | SEED_fig_226_8_peg_2967 or SEED_fig_226_8_peg_5 | -
ASO4tex: Arsenate transporter (extracellular to periplasm) | Arsenate [extracellular space] ⇌ Arsenate [periplasm] | several | - | SEED_fig_226_8_peg_2967 or SEED_fig_226_8_peg_5 | -
BTOHtex: Butanol transport via diffusion (extracellular to periplasm) | Butanol [extracellular space] ⇌ Butanol [periplasm] | several | - | SEED_fig_226_8_peg_2967 or SEED_fig_226_8_peg_5 | -
CATECHOLtex: Catechol transport via diffusion  extracellular to periplasm | Catechol [extracellular space] ⇌ Catechol [periplasm] | several | - | - | -
CMtpp: Chloramphenicol transport via TolC system | Chloramphenicol [periplasm] + H+ [periplasm] → H+ [cytosol] + Chloramphenicol [extracellular space] | several | - | (SEED_fig_226_8_peg_1331 and SEED_fig_226_8_peg_1332) or (SEED_fig_226_8_peg_1331 and SEED_fig_226_8_peg_1868) or (SEED_fig_226_8_peg_1332 and SEED_fig_226_8_peg_1868) or (SEED_fig_226_8_peg_1331 and SEED_fig_226_8_peg_1332 and SEED_fig_226_8_peg_1868) | -
CRO4tex: Cromate transport via diffusion (extracellular to periplasm) | Chromate [extracellular space] ⇌ Chromate [periplasm] | several | - | SEED_fig_226_8_peg_2967 or SEED_fig_226_8_peg_5 | -
DADNtex: Deoxyadenosine transport via diffusion (extracellular to periplasm) | Deoxyadenosine [extracellular space] ⇌ Deoxyadenosine [periplasm] | several | - | - | -
DCYTtex: Deoxycytidine transport via diffusion (extracellular to periplasm) | Deoxycytidine [extracellular space] ⇌ Deoxycytidine [periplasm] | several | - | - | -
DDCAtexi: Fatty acid (dodecanoate) transport via facilitated irreversible diffusion (extracellular to periplasm) | Dodecanoate (n-C12:0) [extracellular space] → Dodecanoate (n-C12:0) [periplasm] | several | - | SEED_fig_226_8_peg_353 | -
DOXRBCNtpp: Doxorubicin transport via TolC system | Doxorubicin [periplasm] + H+ [periplasm] → H+ [cytosol] + Doxorubicin [extracellular space] | several | - | (SEED_fig_226_8_peg_1331 and SEED_fig_226_8_peg_1332) or (SEED_fig_226_8_peg_1331 and SEED_fig_226_8_peg_1868) or (SEED_fig_226_8_peg_1332 and SEED_fig_226_8_peg_1868) or (SEED_fig_226_8_peg_1331 and SEED_fig_226_8_peg_1332 and SEED_fig_226_8_peg_1868) | -
DURItex: Deoxyuridine transport via diffusion (extracellular to periplasm) | Deoxyuridine [extracellular space] ⇌ Deoxyuridine [periplasm] | several | - | - | -
FE3DCITtonex: Ferric-dicitrate transport via ton system (extracellular) | Fe(III)dicitrate [extracellular space] + H+ [periplasm] → H+ [cytosol] + Fe(III)dicitrate [periplasm] | several | - | (SEED_fig_226_8_peg_1965 and SEED_fig_226_8_peg_563) or (SEED_fig_226_8_peg_1965 and SEED_fig_226_8_peg_3303 and SEED_fig_226_8_peg_563) or (SEED_fig_226_8_peg_1965 and SEED_fig_226_8_peg_563 and SEED_fig_226_8_peg_564) | -
FEENTERtonex: Fe-enterobactin transport via ton system (extracellular) | Fe-enterobactin [extracellular space] + H+ [periplasm] → H+ [cytosol] + Fe-enterobactin [periplasm] | several | - | (SEED_fig_226_8_peg_1965 and SEED_fig_226_8_peg_563) or (SEED_fig_226_8_peg_1046 and SEED_fig_226_8_peg_563 and SEED_fig_226_8_peg_564) or (SEED_fig_226_8_peg_1965 and SEED_fig_226_8_peg_563 and SEED_fig_226_8_peg_564) or (SEED_fig_226_8_peg_1965 and SEED_fig_226_8_peg_563 and SEED_fig_226_8_peg_564 and SEED_fig_226_8_peg_619) | -
FUSAtpp: Fusidic acid transport via TolC system | Fusidic acid [periplasm] + H+ [periplasm] → H+ [cytosol] + Fusidic acid [extracellular space] | several | - | (SEED_fig_226_8_peg_1331 and SEED_fig_226_8_peg_1332) or (SEED_fig_226_8_peg_1331 and SEED_fig_226_8_peg_1868) or (SEED_fig_226_8_peg_1332 and SEED_fig_226_8_peg_1868) or (SEED_fig_226_8_peg_1331 and SEED_fig_226_8_peg_1332 and SEED_fig_226_8_peg_1868) | -
GUAtex: Guanine transport via diffusion (extracellular to periplasm) | Guanine [extracellular space] ⇌ Guanine [periplasm] | several | - | SEED_fig_226_8_peg_2967 or SEED_fig_226_8_peg_5 | -
HDCAtexi: Hexadecanoate transport via facilitated irreversible diffusion (extracellular to periplasm) | Hexadecanoate (n-C16:0) [extracellular space] → Hexadecanoate (n-C16:0) [periplasm] | several | - | SEED_fig_226_8_peg_353 | -
HDCEAtexi: Hexadecenoate transport via facilitated irreversible diffusion (extracellular to periplasm) | Hexadecenoate (n-C16:1) [extracellular space] → Hexadecenoate (n-C16:1) [periplasm] | several | - | SEED_fig_226_8_peg_353 | -
HPAtex: 4-hydroxyphenylacetate transport via diffusion (extracellular to periplasm) | 4-Hydroxyphenylacetate [extracellular space] ⇌ 4-Hydroxyphenylacetate [periplasm] | several | - | SEED_fig_226_8_peg_1975 or SEED_fig_226_8_peg_3272 | -
IBTtex: Isobutyrate transport via diffusion (extracellular to periplasm) | Isobutyrate [extracellular space] ⇌ Isobutyrate [periplasm] | several | - | SEED_fig_226_8_peg_2967 or SEED_fig_226_8_peg_5 | -
INStex: Inosine transport via diffusion (extracellular to periplasm) | Inosine [extracellular space] ⇌ Inosine [periplasm] | several | - | - | -
MINCYCtpp: Minocycline transport via TolC system | H+ [periplasm] + Minocycline [periplasm] → H+ [cytosol] + Minocycline [extracellular space] | several | - | (SEED_fig_226_8_peg_1331 and SEED_fig_226_8_peg_1332) or (SEED_fig_226_8_peg_1331 and SEED_fig_226_8_peg_1868) or (SEED_fig_226_8_peg_1332 and SEED_fig_226_8_peg_1868) or (SEED_fig_226_8_peg_1331 and SEED_fig_226_8_peg_1332 and SEED_fig_226_8_peg_1868) | -
N2tex: Nitrogen exchange, diffusion (extra-organism to periplasm) | Nitrogen [extracellular space] ⇌ Nitrogen [periplasm] | several | - | SEED_fig_226_8_peg_2967 or SEED_fig_226_8_peg_5 | -
OCDCAtexi: Octadecanoate transport via facilitated irreversible diffusion (extracellular to periplasm) | Octadecanoate (n-C18:0) [extracellular space] → Octadecanoate (n-C18:0) [periplasm] | several | - | SEED_fig_226_8_peg_353 | -
OCDCEAtexi: Octadecenoate (n-C18:1) transport via facilitated irreversible diffusion (extracellular to periplasm) | Octadecenoate (n-C18:1) [extracellular space] → Octadecenoate (n-C18:1) [periplasm] | several | - | SEED_fig_226_8_peg_353 | -
OXFOtex: Oxalate:Formate antiporter (extracellular to periplasm) | Oxalate [extracellular space] ⇌ Oxalate [periplasm] | several | - | SEED_fig_226_8_peg_2967 or SEED_fig_226_8_peg_5 | -
PHEMEtiex: Protoheme transport irreversible out via diffusion (periplasm to extracellular) | Protoheme [periplasm] → Protoheme [extracellular space] | several | - | - | -
P_Xylt1: P Xylt1 | P-methyltoluene [extracellular space] ⇌ P-methyltoluene [periplasm] | several | - | - | -
SALCHS4FEtonex: Salmochelin S4 Fe III transport via ton system extracellular | H+ [periplasm] + Salmochelin-S4-Fe-III [extracellular space] → H+ [cytosol] + Salmochelin-S4-Fe-III [periplasm] | several | - | SEED_fig_226_8_peg_619 or (SEED_fig_226_8_peg_1965 and SEED_fig_226_8_peg_563) or (SEED_fig_226_8_peg_1046 and SEED_fig_226_8_peg_563 and SEED_fig_226_8_peg_564) or (SEED_fig_226_8_peg_1965 and SEED_fig_226_8_peg_563 and SEED_fig_226_8_peg_564) or (SEED_fig_226_8_peg_1965 and SEED_fig_226_8_peg_563 and SEED_fig_226_8_peg_795) or (SEED_fig_226_8_peg_1965 and SEED_fig_226_8_peg_563 and SEED_fig_226_8_peg_564 and SEED_fig_226_8_peg_619) or (SEED_fig_226_8_peg_1965 and SEED_fig_226_8_peg_563 and SEED_fig_226_8_peg_564 and SEED_fig_226_8_peg_795) | -
TOLtex: Toluene  outer membrane porin transport | Toluene [extracellular space] ⇌ Toluene [periplasm] | several | - | SEED_fig_226_8_peg_2967 or SEED_fig_226_8_peg_5 | -
TTDCAtexi: Tetradecanoate transport via facilitated irreversible diffusion (extracellular to periplasm) | Tetradecanoate (n-C14:0) [extracellular space] → Tetradecanoate (n-C14:0) [periplasm] | several | - | SEED_fig_226_8_peg_353 | -
TTDCEAtexi: Tetradecenoate transport via facilitated irreversible diffusion (extracellular to periplasm) | Tetradecenoate (n-C14:1) [extracellular space] → Tetradecenoate (n-C14:1) [periplasm] | several | - | SEED_fig_226_8_peg_353 | -
TTRCYCtpp: Tetracycline transport via TolC system | H+ [periplasm] + Tetracycline [periplasm] → H+ [cytosol] + Tetracycline [extracellular space] | several | - | (SEED_fig_226_8_peg_1331 and SEED_fig_226_8_peg_1332) or (SEED_fig_226_8_peg_1331 and SEED_fig_226_8_peg_1868) or (SEED_fig_226_8_peg_1332 and SEED_fig_226_8_peg_1868) or (SEED_fig_226_8_peg_1331 and SEED_fig_226_8_peg_1332 and SEED_fig_226_8_peg_1868) | -
URItex: Uridine transport via diffusion (extracellular to periplasm) | Uridine [extracellular space] ⇌ Uridine [periplasm] | several | - | - | -
NOVBCNtex: Novobiocin transport via diffusion (extracellular to periplasm) | Novobiocin [extracellular space] ⇌ Novobiocin [periplasm] | several | - | none (spontaneous) | -
NOVBCNtpp: Novobiocin transport via TolC system | H+ [periplasm] + Novobiocin [periplasm] → H+ [cytosol] + Novobiocin [extracellular space] | several | - | (SEED_fig_226_8_peg_1331 and SEED_fig_226_8_peg_1332) or (SEED_fig_226_8_peg_1331 and SEED_fig_226_8_peg_1868) or (SEED_fig_226_8_peg_1332 and SEED_fig_226_8_peg_1868) or (SEED_fig_226_8_peg_1331 and SEED_fig_226_8_peg_1332 and SEED_fig_226_8_peg_1868) | -
RFAMPtex: Rifampin transport via diffusion (extracellular to periplasm) | Rifampin [extracellular space] ⇌ Rifampin [periplasm] | several | - | none (spontaneous) | -
RFAMPtpp: Rifampin transport via TolC system | H+ [periplasm] + Rifampin [periplasm] → H+ [cytosol] + Rifampin [extracellular space] | several | - | (SEED_fig_226_8_peg_1331 and SEED_fig_226_8_peg_1332) or (SEED_fig_226_8_peg_1331 and SEED_fig_226_8_peg_1868) or (SEED_fig_226_8_peg_1332 and SEED_fig_226_8_peg_1868) or (SEED_fig_226_8_peg_1331 and SEED_fig_226_8_peg_1332 and SEED_fig_226_8_peg_1868) | -

Genes: SEED_fig_226_8_peg_2967, SEED_fig_226_8_peg_5, SEED_fig_226_8_peg_1331, SEED_fig_226_8_peg_1332, SEED_fig_226_8_peg_1868, SEED_fig_226_8_peg_353, SEED_fig_226_8_peg_1965, SEED_fig_226_8_peg_563, SEED_fig_226_8_peg_3303, SEED_fig_226_8_peg_564, SEED_fig_226_8_peg_1046, SEED_fig_226_8_peg_619, SEED_fig_226_8_peg_1975, SEED_fig_226_8_peg_3272, SEED_fig_226_8_peg_795